One subsystem of MGYG000318321.gff (ParkinsonLab/ChickenGIT_modeling), a genome-scale metabolic model of an organism or community that the file does not name: 10 reactions and 3 genes.

- Glucose-1-phosphate ⇌ D-glucose-6-phosphate in the cytosol. alpha-D-Glucose 1-phosphate 1,6-phosphomutase (EC 5.4.2.2, 2.7.5.1), encoded by MGYG000318321_4_19419_20987. KEGG R08639; MetaNetX MNXR102548.
- Ribose 1-phosphate ⇌ ribose-5-phosphate in the cytosol. D-Ribose 1,5-phosphomutase (EC 5.4.2.2, 2.7.5.1), encoded by MGYG000318321_4_19419_20987. MetaNetX MNXR106810.
- Maltose ⇌ TRHL in the cytosol. Maltose alpha-D-glucosylmutase (EC 5.4.99.16), encoded by MGYG000318321_1_218744_217188. KEGG R01557, R06218; MetaNetX MNXR101757.
- alpha-Maltose ⇌ TRHL in the cytosol. Maltose alpha-D-glucosylmutase (EC 5.4.99.16), encoded by MGYG000318321_1_218744_217188.
- beta-Maltose ⇌ TRHL in the cytosol. Maltose alpha-D-glucosylmutase (EC 5.4.99.16), encoded by MGYG000318321_1_218744_217188.
- alpha-D-Hexose 1-phosphate ⇌ alpha-D-Hexose 6-phosphate in the cytosol. alpha-D-Hexose 1-phosphate 1,6-phosphomutase (EC 5.4.2.2, 2.7.5.1), encoded by MGYG000318321_4_19419_20987. KEGG R03319; MetaNetX MNXR108091.
- branching glycogen → Glycogen in the cytosol. 1,4-alpha-glucan branching enzyme (glycogen -> bglycogen) (EC 2.4.1.18), encoded by MGYG000318321_3_82740_84548.
- Amylose ⇌ Glycogen in the cytosol. 1,4-alpha-glucan branching enzyme (EC 2.4.1.18), encoded by MGYG000318321_3_82740_84548.
- Glucose-1-phosphate ⇌ beta-D-Glucose 6-phosphate in the cytosol. alpha-D-glucose 1,6-phosphomutase (EC 5.4.2.2, 2.7.5.1), encoded by MGYG000318321_4_19419_20987.
- Ribose 1-phosphate ⇌ alpha-D-Ribose 5-phosphate in the cytosol. D-Ribose 1,5-phosphomutase (EC 5.4.2.2, 2.7.5.1), encoded by MGYG000318321_4_19419_20987.

Subsystem: glycogen biosynthesis III (from alpha-maltose 1-phosphate)